Mada85 (Talon-Jost/SynCom): TCA cycle V (2-oxoglutarate synthase)
Organism: an organism or community that the file does not name
26 reactions and 10 genes.

reaction | equation | compartment | EC | gene rule | PMID
rxn00248_c0: (S)-malate:NAD+ oxidoreductase | NAD + L-Malate ⇌ H+ + NADH + Oxaloacetate | cytosol | 1.1.1.37 | gnl_DSMZ_unitig_0_quiver_consensus_2477618_2478604 | -
rxn00256_c0: acetyl-CoA:oxaloacetate C-acetyltransferase (thioester-hydrolysing) | H2O + Acetyl-CoA + Oxaloacetate → H+ + CoA + Citrate | cytosol | 2.3.3.3, 2.3.3.16, 2.3.3.1, 4.1.3.7 | gnl_DSMZ_unitig_0_quiver_consensus_685233_686501 | -
rxn00973_c0: citrate hydroxymutase | Citrate ⇌ Isocitrate | cytosol | 4.2.1.3, 4.2.1.4 | gnl_DSMZ_unitig_0_quiver_consensus_960319_962085 | -
rxn00198_c0: Isocitrate:NADP+ oxidoreductase (decarboxylating) | NADP + Isocitrate → CO2 + 2-Oxoglutarate + NADPH | cytosol | 1.1.1.42 | gnl_DSMZ_unitig_0_quiver_consensus_2449663_2451873 | -
rxn31312_c0: 2-oxoglutarate synthase | H+ + CO2 + Succinyl-CoA + 2 Reducedferredoxin ⇌ 2-Oxoglutarate + CoA + 2 Oxidizedferredoxin | cytosol | 1.2.7.3, 1.2.7.9 | gnl_DSMZ_unitig_0_quiver_consensus_482711_480885 | -
rxn01387_c0: Isocitrate:NADP+ oxidoreductase (decarboxylating) | NADP + Isocitrate ⇌ H+ + NADPH + Oxalosuccinate | cytosol | 1.1.1.42 | gnl_DSMZ_unitig_0_quiver_consensus_2449663_2451873 | -
rxn00199_c0: oxalosuccinate carboxy-lyase (2-oxoglutarate-forming) | H+ + Oxalosuccinate → CO2 + 2-Oxoglutarate | cytosol | 1.1.1.42 | gnl_DSMZ_unitig_0_quiver_consensus_2449663_2451873 | -
rxn15278_c0: Isocitrate:NADP+ oxidoreductase | NADP + D-threo-Isocitric acid ⇌ H+ + NADPH + Oxalosuccinate | cytosol | 1.1.1.42 | gnl_DSMZ_unitig_0_quiver_consensus_2449663_2451873 | -
rxn15279_c0: Isocitrate:NADP+ oxidoreductase | NADP + D-erythro-Isocitric acid ⇌ H+ + NADPH + Oxalosuccinate | cytosol | 1.1.1.42 | gnl_DSMZ_unitig_0_quiver_consensus_2449663_2451873 | -
rxn01388_c0: isocitrate hydro-lyase (cis-aconitate-forming) | Isocitrate ⇌ H2O + cis-Aconitate | cytosol | 4.2.1.3, 4.2.1.4 | gnl_DSMZ_unitig_0_quiver_consensus_960319_962085 | -
rxn00974_c0: citrate hydro-lyase (cis-aconitate-forming) | Citrate ⇌ H2O + cis-Aconitate | cytosol | 4.2.1.3, 4.2.1.4 | gnl_DSMZ_unitig_0_quiver_consensus_960319_962085 | -
rxn15280_c0: isocitrate hydro-lyase (cis-aconitate-forming) | D-threo-Isocitric acid ⇌ H2O + cis-Aconitate | cytosol | 4.2.1.3, 4.2.1.4 | gnl_DSMZ_unitig_0_quiver_consensus_960319_962085 | -
rxn15281_c0: isocitrate hydro-lyase (cis-aconitate-forming) | D-erythro-Isocitric acid ⇌ H2O + cis-Aconitate | cytosol | 4.2.1.3, 4.2.1.4 | gnl_DSMZ_unitig_0_quiver_consensus_960319_962085 | -
rxn15171_c0: citrate hydroxymutase | Citrate ⇌ D-threo-Isocitric acid | cytosol | 4.2.1.3, 4.2.1.4 | gnl_DSMZ_unitig_0_quiver_consensus_960319_962085 | -
rxn15022_c0: Isocitrate:NADP+ oxidoreductase (decarboxylating) | NADP + D-threo-Isocitric acid → CO2 + 2-Oxoglutarate + NADPH | cytosol | 1.1.1.42 | gnl_DSMZ_unitig_0_quiver_consensus_2449663_2451873 | -
rxn15172_c0: citrate hydroxymutase | Citrate ⇌ D-erythro-Isocitric acid | cytosol | 4.2.1.3, 4.2.1.4 | gnl_DSMZ_unitig_0_quiver_consensus_960319_962085 | -
rxn15023_c0: Isocitrate:NADP+ oxidoreductase (decarboxylating) | NADP + D-erythro-Isocitric acid → CO2 + 2-Oxoglutarate + NADPH | cytosol | 1.1.1.42 | gnl_DSMZ_unitig_0_quiver_consensus_2449663_2451873 | -
rxn00799_c0: (S)-malate hydro-lyase (fumarate-forming) | L-Malate ⇌ H2O + Fumarate | cytosol | 4.2.1.2 | gnl_DSMZ_unitig_0_quiver_consensus_3124654_3123254 | -
rxn08527_c0: fumarate reductase | Fumarate + Menaquinol 8 → Succinate + Menaquinone 8 | cytosol | 1.3.5.1 | gnl_DSMZ_unitig_0_quiver_consensus_2627050_2626478 and gnl_DSMZ_unitig_0_quiver_consensus_2628999_2627053 | -
rxn00285_c0: Succinate:CoA ligase (ADP-forming) | ATP + CoA + Succinate ⇌ Phosphate + ADP + Succinyl-CoA | cytosol | 6.2.1.5 | gnl_DSMZ_unitig_0_quiver_consensus_2492731_2491850 and gnl_DSMZ_unitig_0_quiver_consensus_2493931_2492789 | -
rxn09272_c0: fumarate reductase complex (i.e. FRD, involved in anaerobic respiration, repressed in aerobic respiration) | Succinate + Ubiquinone-8 → Fumarate + Ubiquinol-8 | cytosol | 1.3.5.1 | gnl_DSMZ_unitig_0_quiver_consensus_2628999_2627053 | -
rxn08528_c0: fumarate reductase | Fumarate + 2-Demethylmenaquinol 8 → Succinate + 2-Demethylmenaquinone 8 | cytosol | 1.3.5.1 | gnl_DSMZ_unitig_0_quiver_consensus_2627050_2626478 and gnl_DSMZ_unitig_0_quiver_consensus_2628999_2627053 | -
rxn09417_c0: Succinic dehydrogenase | Succinate + Ubiquinone-6 → Fumarate + Ubiquinol-6 | cytosol | 1.3.5.1 | gnl_DSMZ_unitig_0_quiver_consensus_2628999_2627053 | -
rxn13706_c0: succinate dehydrogenase (menaquinol 7:0 proton) | Fumarate [cytosol] + mql7 [extracellular space] ⇌ Succinate [cytosol] + Menaquinone 7 [extracellular space] | several | 1.3.5.1 | gnl_DSMZ_unitig_0_quiver_consensus_2627050_2626478 and gnl_DSMZ_unitig_0_quiver_consensus_2628999_2627053 | -
rxn13707_c0: succinate dehydrogenase (methylmenaquinol 7: 0proton) | Fumarate [cytosol] + methymenaquinol 7 [extracellular space] → Succinate [cytosol] + methylmenaquinone 7 [extracellular space] | several | 1.3.5.1 | gnl_DSMZ_unitig_0_quiver_consensus_2627050_2626478 and gnl_DSMZ_unitig_0_quiver_consensus_2628999_2627053 | -
rxn01731_c0: Itaconate:CoA ligase (ADP-forming) | H+ + ATP + CoA + Itaconate ⇌ Phosphate + ADP + Itaconyl-CoA | cytosol | 6.2.1.5 | gnl_DSMZ_unitig_0_quiver_consensus_2492731_2491850 and gnl_DSMZ_unitig_0_quiver_consensus_2493931_2492789 | -